One subsystem of BA (cumbof/muODE), a genome-scale metabolic model of an organism or community that the file does not name: 7 reactions and 4 genes.

1. IMP:NAD+ oxidoreductase, EC 1.1.1.205
   H2O + NAD + IMP <-> H+ + NADH + XMP  (cytosol)
   Genes: AP009256_1_462

2. Xanthosine-5'-phosphate:ammonia ligase (AMP-forming), EC 6.3.5.2
   ATP + NH3 + XMP -> PPi + 3 H+ + AMP + GMP  (cytosol)
   Genes: AP009256_1_708

3. ATP:GMP phosphotransferase, EC 2.7.4.8
   H+ + ATP + GMP <-> ADP + GDP  (cytosol)
   Genes: AP009256_1_558

4. Xanthosine-5'-phosphate:L-glutamine amido-ligase (AMP-forming), EC 6.3.5.2
   H2O + ATP + L-Glutamine + XMP -> PPi + 3 H+ + AMP + L-Glutamate + GMP  (cytosol)
   Genes: AP009256_1_708

5. ATP:(d)GMP phosphotransferase, EC 2.7.4.12, 2.7.4.13, 2.7.4.9
   H+ + ATP + dGMP <-> ADP + dGDP  (cytosol)
   Genes: AP009256_1_171 or AP009256_1_558

6. 6-thioinosine 5'-monophosphate:NAD+ oxidoreductase, EC 1.1.1.205
   H2O + NAD + 6-Thioinosine 5'-monophosphate <-> H+ + NADH + 6-Thioxanthine 5'-monophosphate  (cytosol)
   Genes: AP009256_1_462

7. 6-thioxanthine 5'-monophosphate:L-glutamine amido-ligase (AMP-forming), EC 6.3.5.2
   H2O + ATP + L-Glutamine + 6-Thioxanthine 5'-monophosphate -> PPi + 3 H+ + AMP + L-Glutamate + 6-Thioguanosine monophosphate  (cytosol)
   Genes: AP009256_1_708

Genes: AP009256_1_558, AP009256_1_462, AP009256_1_708, AP009256_1_171

Subsystem: guanosine ribonucleotides de novo biosynthesis